Aminoacyl-tRNA biosynthesis in Homo sapiens
Subsystem of blankName (saracardoso/Metabolic_Models), a genome-scale metabolic model of Homo sapiens. It holds 20 reactions and 20 genes.

reaction | equation | compartment | EC | gene rule | PMID
MAR05130 | ATP + tRNA(tyr) + tyrosine => AMP + L-tyrosyl-tRNA(tyr) + PPi | cytosol | 6.1.1.1 | YARS1 | -
MAR05131 | alanine + ATP + tRNA(ala) => AMP + L-alanyl-tRNA(ala) + PPi | cytosol | 6.1.1.7 | AARS1 | -
MAR05132 | arginine + ATP + tRNA(arg) => AMP + L-arginyl-tRNA(arg) + PPi | cytosol | 6.1.1.19 | RARS1 | -
MAR05133 | asparagine + ATP + tRNA(asn) => AMP + L-asparaginyl-tRNA(asn) + PPi | cytosol | 6.1.1.22 | NARS1 | -
MAR05134 | aspartate + ATP + tRNA(asp) => AMP + L-aspartyl-tRNA(asp) + PPi | cytosol | 6.1.1.12 | DARS1 | -
MAR05135 | ATP + cysteine + tRNA(cys) => AMP + L-cysteinyl-tRNA(cys) + PPi | cytosol | 6.1.1.16 | CARS1 | -
MAR05136 | ATP + glutamine + tRNA(gln) => AMP + L-glutaminyl-tRNA(gln) + PPi | cytosol | 6.1.1.18 | QARS1 | -
MAR05137 | ATP + glutamate + tRNA(glu) => AMP + L-glutamyl-tRNA(glu) + PPi | cytosol | 6.1.1.17 | EPRS1 | -
MAR05138 | ATP + glycine + tRNA(gly) => AMP + glycyl-tRNA(gly) + PPi | cytosol | 6.1.1.14 | GARS1 | -
MAR05139 | ATP + histidine + tRNA(his) => AMP + L-histidyl-tRNA(his) + PPi | cytosol | 6.1.1.21 | HARS1 | -
MAR05140 | ATP + isoleucine + tRNA(ile) => AMP + L-isoleucyl-tRNA(ile) + PPi | cytosol | 6.1.1.5 | IARS1 | -
MAR05141 | ATP + leucine + tRNA(leu) => AMP + L-leucyl-tRNA(leu) + PPi | cytosol | 6.1.1.4 | LARS1 | -
MAR05142 | ATP + lysine + tRNA(lys) => AMP + L-lysyl-tRNA(lys) + PPi | cytosol | 6.1.1.6 | KARS1 | -
MAR05143 | ATP + methionine + tRNA(met) => AMP + L-methionyl-tRNA(met) + PPi | cytosol | 6.1.1.10 | MARS1 | -
MAR05145 | ATP + phenylalanine + tRNA(phe) => AMP + L-phenylalanyl-tRNA(phe) + PPi | cytosol | 6.1.1.20 | FARSB and FARSA | -
MAR05146 | ATP + proline + tRNA(pro) => AMP + L-prolyl-tRNA(pro) + PPi | cytosol | 6.1.1.15 | EPRS1 | -
MAR05147 | ATP + serine + tRNA(ser) => AMP + L-seryl-tRNA(ser) + PPi | cytosol | 6.1.1.11 | SARS1 | -
MAR05148 | ATP + threonine + tRNA(thr) => AMP + L-threonyl-tRNA(thr) + PPi | cytosol | 6.1.1.3 | TARS1 | -
MAR05149 | ATP + tRNA(trp) + tryptophan => AMP + L-tryptophanyl-tRNA(trp) + PPi | cytosol | 6.1.1.2 | WARS1 | -
MAR05150 | ATP + tRNA(val) + valine => AMP + L-valyl-tRNA(val) + PPi | cytosol | 6.1.1.9 | VARS1 | -